sucrose degradation V (sucrose alpha-glucosidase) in an organism or community that the file does not name
Subsystem of metaCycRxns (SysBioChalmers/RAVEN), a genome-scale metabolic model of an organism or community that the file does not name. It holds 5 reactions.

- Sucrose + H2O -> FRUCTOSE + D-Glucose. R06088 (EC 3.2.1.26, 3.2.1.48), no gene assigned.
- ATP + FRUCTOSE -> ADP + D-fructose-1-phosphate + H+. ATP:D-fructose 1-phosphotransferase (EC 2.7.1.3), no gene assigned.
- D-fructose-1-phosphate -> Glycerone-phosphate + D-Glyceraldehyde. D-Fructose 1-phosphate D-glyceraldehyde-3-phosphate-lyase (EC 4.1.2.13), no gene assigned.
- Glyceraldehyde3-phosphate <-> Glycerone-phosphate. D-Glyceraldehyde-3-phosphate ketol-isomerase (EC 5.3.1.1), no gene assigned.
- ATP + D-Glyceraldehyde -> ADP + Glyceraldehyde3-phosphate + H+. ATP:D-glyceraldehyde 3-phosphotransferase (EC 2.7.1.28), no gene assigned.